urea cycle in an organism or community that the file does not name
Subsystem of GCA_029023785.1 (dienerlab/2026_strain_course), a genome-scale metabolic model of an organism or community that the file does not name. It holds 3 reactions and 4 genes.

- H2O + CO2 + 2 ATP + NH3 -> Phosphate + 3 H+ + 2 ADP + Carbamoylphosphate in the cytosol. Carbon-dioxide:ammonia ligase (ADP-forming,carbamate-phosphorylating) (EC 6.3.4.16), encoded by CP118955_1_1299. KEGG R00149; MetaNetX MNXR96884.
- Carbamoylphosphate + Ornithine -> Phosphate + H+ + Citrulline in the cytosol. Carbamoyl-phosphate:L-ornithine carbamoyltransferase (EC 2.1.3.3), encoded by CP118955_1_1894 or CP118955_1_929. KEGG R01398; MetaNetX MNXR102137.
- 2 ATP + NH3 + H2CO3 -> Phosphate + 2 H+ + 2 ADP + Carbamoylphosphate in the cytosol. rxn07456 (EC 6.3.5.5), encoded by CP118955_1_1299 and CP118955_1_1300. KEGG R07641; MetaNetX MNXR96486.